EMBL GEMs Prevotella denticola F0289: Histidine metabolism
Organism: Prevotella denticola F0289
5 reactions and 4 genes.
The model file names no subsystems; reactions are grouped by the subsystem or pathway that their identifiers have in BiGG, VMH, KEGG or MetaCyc, so a group may be only a fragment of its pathway.

1. Histidase r, EC 4.3.1.3
   L-Histidine => Ammonium + Urocanate  (cytosol)
   Genes: hutH

2. Urocanase, EC 4.2.1.49
   H2O + Urocanate => 4-Imidazolone-5-propanoate  (cytosol)
   Genes: WP_013671328.1

3. Imidazolonepropionase, EC 3.5.2.7
   H2O + 4-Imidazolone-5-propanoate => H+ + N-Formimidoyl-L-glutamate  (cytosol)
   Genes: WP_013671327.1

4. N-Formyl-L-glutamate amidohydrolase, EC 3.5.1.68
   H2O + N-Formyl-L-glutamate => Formate + L-Glutamate + 2 H+  (cytosol)

5. Phosphoribosylpyrophosphate synthetase, EC 2.7.6.1
   ATP + Alpha-D-Ribose 5-phosphate <=> AMP + H+ + 5-Phospho-alpha-D-ribose 1-diphosphate  (cytosol)
   Genes: WP_036854216.1

Genes: hutH, WP_013671327.1, WP_036854216.1, WP_013671328.1